bg11-EX_photon_e:478.046-treatment_7h_40.5Context_Model (extrevaro/e-merlin): Vitamins and Cofactor Biosynthesis
Organism: an organism or community that the file does not name
4 reactions and 2 genes.
The model file names no subsystems; reactions are grouped by the subsystem or pathway that their identifiers have in BiGG, VMH, KEGG or MetaCyc, so a group may be only a fragment of its pathway.

1. Cob(II)yrinic acid a,c-diamide reductase (CYRDAR)
   NADH + 2 Cob(II)yrinate a,c diamide => H+ + NAD+ + 2 Cob(I)yrinate a,c diamide  (cytosol)

2. Adenosylcobinamide-phosphate synthase (ADCPS1), EC 6.3.1.10
   ATP C10H12N5O13P3 + Adenosyl-cobyric acid + 1-Aminopropan-2-ol => ADP C10H12N5O10P2 + H+ + Phosphate + Adenosyl cobinamide  (cytosol)
   Genes: SGL_RS12265

3. Adenosylcobinamide-phosphate synthase (ADCPS2), EC 6.3.1.10
   ATP C10H12N5O13P3 + Adenosyl-cobyric acid + D-1-Aminopropan-2-ol O-phosphate => ADP C10H12N5O10P2 + H+ + Adenosyl cobinamide phosphate + Phosphate  (cytosol)
   Genes: SGL_RS12265

4. Phosphopantothenate-cysteine ligase (PPNCL), EC 6.3.2.5
   CTP C9H12N3O14P3 + L-Cysteine + D-4'-Phosphopantothenate => H+ + Phosphate + CDP C9H12N3O11P2 + N-((R)-4-Phosphopantothenoyl)-L-cysteine  (cytosol)
   Genes: SGL_RS08945